Reactions with no subsystem in Tropheryma whipplei TW08/27
Subsystem of 218496.4 (emmamglass/PATHGENN), a genome-scale metabolic model of Tropheryma whipplei TW08/27. It holds 35 reactions and 43 genes.
The model names genes by KEGG entries, such as dal:Dalk_2742. These are probably homologs, not this organism's own genes.

1. 3'(2'),5'-BISPHOSPHATE-NUCLEOTIDASE-RXN (rxn32810_c), EC 3.1.3.7
   Adenosine 3-5-bisphosphate + H2O -> AMP + Phosphate  (cytosol)
   Genes: dal:Dalk_2742

2. Monocarboxylic acid amide amidohydrolase (rxn06522_c), EC 3.5.1.4
   Monocarboxylic acid amide + H2O <-> Carboxylic acid + NH3  (cytosol)
   Genes: vei:Veis_0353 or lagg:B0E33_10030

3. 2-dehydro-L-idonate:NADP+ 5-oxidoreductase (rxn15833_c), EC 1.1.1.274
   2-Dehydro-D-galactonate + NADP <-> 2,5-diketo-D-gluconate + NADPH + H+  (cytosol)
   Genes: tws:TW016

4. Pled (rxn26310_c), EC 2.7.7.65
   2 GTP <-> cdiGMP + 2 PPi + 2 H+  (cytosol)
   Genes: mbu:Mbur_1899 or nap:C3L23_05350

5. Glucose 6-Phosphate Dehydrogenase (G6P-A) (rxn35355_c), EC 1.1.1.49
   6-O-phosphonato-alpha-D-glucopyranose + NADP <-> NADPH + H+ + 6-phospho-D-glucono-1-5-lactone  (cytosol)
   Genes: twh:TWT_343

6. (S)-2-Acetolactate pyruvate-lyase (carboxylating) (rxn34626_c), EC 2.2.1.6
   Pyruvate + 2-Hydroxyethyl-ThPP <-> (2S)-2-hydroxy-2-methyl-3-oxobutanoate + TPP  (cytosol)
   Genes: tws:TW567 or tws:TW566

7. (S)-2-Aceto-2-hydroxybutanoate pyruvate-lyase (carboxylating) (rxn31792_c), EC 2.2.1.6
   2-Oxobutyrate + 2-Hydroxyethyl-ThPP <-> 2-Aceto-2-hydroxybutanoate + TPP  (cytosol)
   Genes: tws:TW567 or tws:TW566

8. 2-Acetolactate pyruvate-lyase (carboxylating) (rxn33391_c), EC 2.2.1.6
   Pyruvate + 2-Hydroxyethyl-ThPP <-> TPP + ALCTT  (cytosol)
   Genes: tws:TW567 or tws:TW566

9. [enzyme]-S-sulfanylcysteine:tRNA-uridine sulfurtransferase(ATP-hydrolysing) (rxn14132_c), EC 2.8.1.4
   tRNA uridine + C15812 + ATP <-> tRNA containing s2U + C15811 + PPi + AMP  (cytosol)
   Genes: tws:TW353

10. ATP:adenylylsulfate 3'-phosphotransferase (rxn03372_c), EC 2.7.1.25
   Adenylylselenate + ATP <-> 3'-Phosphoadenylylselenate + ADP + H+  (cytosol)
   Genes: xau:Xaut_1400 or cad:Curi_c25190 or rpd:RPD_1153 or mcg:GL4_0888 or nio:NITINOP_1277

11. Udp-N-Acetyl-D-Galactosamine:D-Glucuronyl-N-Acetyl-1,3-Beta-D-Galactosaminylproteoglycan Beta-1,4-N-Acetylgalactosaminyltransferase (rxn06741_c), EC 2.4.1.175
   D-Glucuronyl-N-acetyl-1,3-beta-D-galactosaminylproteoglycan + UDP-N-acetyl-D-galactosamine <-> N-Acetyl-beta-D-galactosaminyl-1,4-beta-D-glucuronyl-N-acetyl-1,3- beta-D-galactosaminylproteoglycan + UDP  (cytosol)
   Genes: ag:BAC00523

12. Alpha-D-Glucuronate:N-Acetyl-Beta-D-Galactosaminyl-(1->4)-Beta-D-Glucuronosyl-Proteoglycan 3-Beta-Glucuronosyltransferase (rxn07241_c), EC 2.4.1.226
   N-Acetyl-beta-D-galactosaminyl-(1->4)-beta-D- glucuronosylproteoglycan + UDPglucuronate <-> beta-D-Glucuronosyl-(1->3)-N-acetyl-beta-D-galactosaminyl-(1->4)- beta-D-glucuronosylproteoglycan + UDP  (cytosol)
   Genes: ag:BAC00523

13. rxn03282 (rxn03282_c), EC 1.1.1.1
   5beta-Cholestane-3alpha,7alpha,26-triol + NAD <-> 3alpha,7alpha-Dihydroxy-5beta-cholestan-26-al + NADH + H+  (cytosol)
   Genes: std:SPPN_10495

14. Dihydrolipoamide Dehydrogenase (rxn38078_c), EC 1.8.1.4
   Dihydrolipoamide + NAD <-> NADH + H+ + Lipoamide  (cytosol)
   Genes: woo:wOo_09510 or tws:TW260 or cthm:CFE_2278

15. PYRUVATEDECARB-RXN (rxn38276_c), EC 1.2.4.1
   Lipoamide + Pyruvate + H+ -> S-Acetyldihydrolipoamide + CO2  (cytosol)
   Genes: tws:TW515 or twh:TWT_789 or twh:TWT_790

16. 3-Methyl-2-Oxobutanoate:Lipoamide Oxidoreductase(Decarboxylating And Acceptor-2-Methylpropanoylating) (rxn30541_c), EC 1.2.4.4
   H+ + 3-Methyl-2-oxobutanoate + Lipoamide -> S-(2-Methylpropionyl)-dihydrolipoamide + CO2  (cytosol)
   Genes: app:CAP2UW1_1243

17. 2-oxoisovalerate dehydrogenase, putative / 3-methyl-2-oxobutanoate dehydrogenase, putative / branched-chain alpha-keto acid dehydrogenase E1 alpha subunit, putative (rxn31250_c), EC 1.2.4.4
   2-Oxo-3-methylvalerate + H+ + Lipoamide <-> S-(2-Methylbutanoyl)-dihydrolipoamide + CO2  (cytosol)
   Genes: app:CAP2UW1_1243

18. Dolichyl-phosphate-D-mannose:protein O-D-mannosyltransferase (rxn11590_c), EC 2.4.1.109
   Protein serine + Dolichyl phosphate D-mannose <-> O-D-Mannosylprotein + H+ + Dolichyl phosphate  (cytosol)
   Genes: twh:TWT_121

19. N-Acetylmuramoyl-Ala amidohydrolase (rxn02875_c), EC 3.5.1.28
   N-Acetylmuramoyl-Ala + H2O <-> N-Acetyl-D-muramoate + L-Alanine  (cytosol)
   Genes: micg:GJV80_20440 or cth:Cthe_0605

20. ATP:N-acetyl-D-glucosamine 1-phosphotransferase (rxn15882_c), EC 2.7.1.162
   N-Acetyl-beta-D-glucosamine + ATP <-> 2-acetamido-2-deoxy-1-O-phosphonato-alpha-D-glucopyranose + ADP + H+  (cytosol)
   Genes: cgrn:4412665_01849

21. Cytochrome C Oxidase (rxn33884_c), EC 1.7.2.1, 1.9.3.1
   4 Cytochrome c2+ + O2 + 4 H+ <-> 4 Cytochrome c3+ + 2 H2O  (cytosol)
   Genes: cqf:GBG65_17490 or twh:TWT_243 or twh:TWT_246 or tws:TW526

22. Protein N6 Octanoyl Lysine Sulfur Sulfurtransferase (rxn31528_c)
   2 S + S-Adenosyl-L-methionine + Protein N6-(octanoyl)lysine <-> 5'-Deoxyadenosine + Protein N6-(lipoyl)lysine + L-Methionine + H+  (cytosol)
   Genes: tws:TW301

23. NADH:(quinone-acceptor) oxidoreductase (rxn06429_c), EC 1.6.5.2
   Vitamin K + NADH + H+ <-> Reduced Vitamin K + NAD  (cytosol)
   Genes: pact:CA264_10595

24. CTP:tRNA cytidylyltransferase (rxn16221_c), EC 2.7.7.72
   tRNA with a 3' cytidine + CTP <-> tRNA with a 3' CC + PPi + H+  (cytosol)
   Genes: fps:FP1644

25. ATP:tRNA adenylyltransferase (rxn16223_c), EC 2.7.7.72
   tRNA with a 3' CC + ATP <-> tRNA with a 3' CCA end + PPi + H+  (cytosol)
   Genes: fps:FP1644

26. Acetaldehyde oxime hydro-lyase (rxn02030_c), EC 4.99.1.5
   Aldoxime <-> R-CN + H2O  (cytosol)
   Genes: noh:G5V57_16060

27. (FeFe)-hydrogenase (rxn35454_c), EC 1.12.7.2, 1.12.99.-
   2 H+ + 2 Reducedferredoxin <-> 2 Oxidizedferredoxin + H2  (cytosol)
   Genes: nth:Nther_0884

28. R05617_c (rxn31476_c)
   14 Farnesylfarnesylgeraniol + 37 1-4-Dihydroxy-2-naphthoate <-> 27 CO2 + 14 PPi + 135 H+ + 47 2dmmq7  (cytosol)
   Genes: twh:TWT_070

29. Atp:L-Selenomethione S-Adenosyltransferase (rxn03264_c), EC 2.5.1.6
   H2O + ATP + Selenomethionine <-> Se-Adenosylselenomethionine + Phosphate + PPi + H+  (cytosol)
   Genes: tws:TW409

30. tRNA-guanine:queuine tRNA-ribosyltransferase (rxn06485_c), EC 2.4.2.29
   Base Q + tRNA guanine <-> tRNA queuine + Guanine  (cytosol)
   Genes: twh:TWT_152 or tws:TW620

31. biotin carboxylase (rxn34708_c), EC 6.3.4.14
   ATP + H2CO3 + Holo-[carboxylase] <-> Carboxybiotin-carboxyl-carrier protein + ADP + Phosphate + H+  (cytosol)
   Genes: twh:TWT_020

32. Purine-Nucleoside:Phosphate Ribosyltransferase (rxn01684_c), EC 2.4.2.1
   Purine + Ribose 1-phosphate -> Nebularine + Phosphate  (cytosol)
   Genes: twh:TWT_018

33. Biomass Reaction (biomass_GmPos)
   0.4 Protein biosynthesis + 0.15 RNA transcription + 0.05 DNA replication + 0.05 Lipid + 0.2 Cell Wall polymer + 0.2 Cofactor Pool + 20 H2O + 20 ATP -> Biomass + 20 ADP + 20 Phosphate  (cytosol)

34. rxn46745_c, EC 1.16.3.3
   4 H2O + 2 O2 + 4 Mn2+ -> 4 Manganese(IV) oxide + 8 H+  (cytosol)

35. Ferredoxin Nadp Oxidoreductase (rxn31414_c)
   5 NADP + 5 H+ + 3 Reducedferredoxin -> 5 NADPH + 3 Oxidizedferredoxin  (cytosol)